Fatty acid activation in an organism or community that the file does not name
Subsystem of iOpol_ita (iAMB-RWTH-Aachen/Opol-GSMM), a genome-scale metabolic model of an organism or community that the file does not name. It holds 4 reactions and 2 genes.
The model file names no subsystems; reactions are grouped by the subsystem or pathway that their identifiers have in BiGG, VMH, KEGG or MetaCyc, so a group may be only a fragment of its pathway.

1. fatty-acid--CoA ligase (hexadecenoate) (FACOAL161), EC 6.2.1.3
   ATP + CoA + Hexadecenoate → Diphosphate + AMP + Hexadecenoyl-CoA  (cytosol)
   Genes: OGAPODRAFT_15190
   Note: NOTES: PAS_chr2-1_0785

2. fatty-acid--CoA ligase (octadecanoate) (FACOAL180), EC 6.2.1.3
   ATP + CoA + octadecanoate → Diphosphate + AMP + Stearoyl-CoA  (cytosol)
   Genes: OGAPODRAFT_15190 or OGAPODRAFT_15190 or OGAPODRAFT_16723
   Note: NOTES: PAS_chr2-1_0785 or PAS_chr4_0352 or PAS_chr1-4_0080

3. fatty-acid--CoA ligase (hexadecanoate) (FACOAL160), EC 6.2.1.3
   ATP + CoA + Hexadecanoate → Diphosphate + AMP + Palmitoyl-CoA  (cytosol)
   Genes: OGAPODRAFT_15190 or OGAPODRAFT_15190 or OGAPODRAFT_16723
   Note: NOTES: PAS_chr2-1_0785 or PAS_chr4_0352 or PAS_chr1-4_0080

4. fatty-acid--CoA ligase (octadecenoate) (FACOAL181), EC 6.2.1.3
   ATP + CoA + octadecenoate → Diphosphate + AMP + Octadecenoyl-CoA  (cytosol)
   Genes: OGAPODRAFT_15190 or OGAPODRAFT_15190 or OGAPODRAFT_16723
   Note: NOTES: PAS_chr2-1_0785 or PAS_chr4_0352 or PAS_chr1-4_0080